Transport in Propionibacterium acnes KPA171202
Subsystem of AGORA2 Propionibacterium acnes KPA171202, a genome-scale metabolic model of Propionibacterium acnes KPA171202, version 2.01. It holds 6 reactions and 1 gene.
Reactions are grouped by the subsystem they have in other AGORA2 strains.

reaction | equation | compartment | EC | gene rule | PMID
R_6OH_WARF_GLCt: transport of D-Glucuronate R-6-Hydroxywarfarin Glucuronate | R-6-Hydroxywarfarin Glucuronate [extracellular] -> R-6-Hydroxywarfarin Glucuronate [cytoplasm] | several | - | 267747.3.2402_58.peg | -
R_6OH_WARFte: beta-glucuronidase reaction product export R-6-Hydroxywarfarin | R-6-Hydroxywarfarin [cytoplasm] -> R-6-Hydroxywarfarin [extracellular] | several | - | - | -
R_7OH_WARF_GLCt: transport of D-Glucuronate R-7-Hydroxy Warfarin Glucuronate | R-7-Hydroxy Warfarin Glucuronate [extracellular] -> R-7-Hydroxy Warfarin Glucuronate [cytoplasm] | several | - | 267747.3.2402_58.peg | -
R_7OH_WARFte: beta-glucuronidase reaction product export R-7-Hydroxywarfarin | R-7-Hydroxywarfarin [cytoplasm] -> R-7-Hydroxywarfarin [extracellular] | several | - | - | -
R_8OH_WARF_GLCt: transport of D-Glucuronate R-8-Hydroxywarfarin Glucuronate | R-8-Hydroxywarfarin Glucuronate [extracellular] -> R-8-Hydroxywarfarin Glucuronate [cytoplasm] | several | - | 267747.3.2402_58.peg | -
R_8OH_WARFte: beta-glucuronidase reaction product export R-8-Hydroxywarfarin | R-8-Hydroxywarfarin [cytoplasm] -> R-8-Hydroxywarfarin [extracellular] | several | - | - | -